One subsystem of Path2Models BMID000000142176, a genome-scale metabolic model of Gardnerella vaginalis (strain HMP9231): 29 reactions and 21 genes.
The model assigns no subsystems; reactions are grouped by the KEGG pathway of their KEGG reaction, so a group may be only a fragment of its pathway. Arrows are two-way because the pipeline did not curate directions.

- D-fructofuranose 1,6-bisphosphate(4-) ⇌ D-glyceraldehyde 3-phosphate + glycerone phosphate in the intracellular. D-fructose-1,6-bisphosphate D-glyceraldehyde-3-phosphate-lyase (glycerone-phosphate-forming) (EC 4.1.2.13), encoded by HMPREF9231_1338.
- H(+) + NADH(2-) + 3-phosphonato-D-glyceroyl phosphate(4-) ⇌ D-glyceraldehyde 3-phosphate + NAD(+) + phosphate in the intracellular. D-glyceraldehyde-3-phosphate:NAD+ oxidoreductase (phosphorylating) (EC 1.2.1.12, 1.2.1.13, 1.2.1.59), encoded by HMPREF9231_0370.
- glycerone phosphate ⇌ D-glyceraldehyde 3-phosphate in the intracellular. D-glyceraldehyde-3-phosphate aldose-ketose-isomerase (EC 5.3.1.1), encoded by HMPREF9231_0795.
- H(+) + 3-phosphonato-D-glyceroyl phosphate(4-) + NADPH ⇌ NADP(+) + D-glyceraldehyde 3-phosphate + phosphate in the intracellular. D-glyceraldehyde-3-phosphate:NADP+ oxidoreductase (phosphorylating) (EC 1.2.1.13, 1.2.1.59), encoded by HMPREF9231_0370.
- H(+) + NADPH + acetaldehyde ⇌ ethanol + NADP(+) in the intracellular. Ethanol:NADP+ oxidoreductase (EC 1.1.1.1, 1.1.1.184, 1.1.1.191, 1.1.1.2, 1.1.1.21, 1.1.1.215, 1.1.1.263, 1.1.1.265, 1.1.1.283, 1.1.1.71, 1.1.1.72, 1.1.1.79, 1.1.1.91), encoded by HMPREF9231_0240 or HMPREF9231_0731.
- H(+) + NADH(2-) + acetaldehyde ⇌ ethanol + NAD(+) in the intracellular. ethanol:NAD+ oxidoreductase (EC 1.1.1.1, 1.1.1.6, 1.1.1.71, 1.1.1.78), encoded by HMPREF9231_0240 or HMPREF9231_0731.
- 2 H(+) + 2 ferrocytochrome c + acetaldehyde ⇌ 2 ferricytochrome c + ethanol in the intracellular. ethanol:cytochrome c oxidoreductase (EC 1.1.2.8), encoded by HMPREF9231_0240 or HMPREF9231_0731.
- 2 H(+) + 2 a reduced cytochrome cL + acetaldehyde ⇌ ethanol + 2 Cytochrome cL in the intracellular. ethanol:cytochrome c oxidoreductase (EC 1.1.2.7), encoded by HMPREF9231_0240 or HMPREF9231_0731.
- H(+) + NADH(2-) + pyruvate ⇌ (S)-lactate + NAD(+) in the intracellular. (S)-Lactate:NAD+ oxidoreductase (EC 1.1.1.27), encoded by HMPREF9231_0845 or HMPREF9231_1027.
- beta-D-fructofuranose 6-phosphate(2-) ⇌ alpha-D-glucose 6-phosphate(2-) in the intracellular. alpha-D-Glucose 6-phosphate ketol-isomerase (EC 5.3.1.9), encoded by HMPREF9231_0314.
- alpha-D-glucose 6-phosphate(2-) ⇌ alpha-D-glucose 1-phosphate(2-) in the intracellular. alpha-D-Glucose 1-phosphate 1,6-phosphomutase (EC 5.4.2.10, 5.4.2.2, 5.4.2.5, 5.4.2.6, 5.4.2.8), encoded by HMPREF9231_1168.
- alpha-D-glucose 6-phosphate(2-) ⇌ beta-D-glucose 6-phosphate(2-) in the intracellular. alpha-D-Glucose 6-phosphate ketol-isomerase (EC 5.1.3.15, 5.3.1.9), encoded by HMPREF9231_0314.
- beta-D-fructofuranose 6-phosphate(2-) ⇌ beta-D-glucose 6-phosphate(2-) in the intracellular. D-glucose-6-phosphate aldose-ketose-isomerase (EC 5.3.1.9), encoded by HMPREF9231_0314.
- H(+) + beta-D-glucose 6-phosphate(2-) + ADP ⇌ beta-D-glucose + ATP in the intracellular. ATP:beta-D-glucose 6-phosphotransferase (EC 2.7.1.1, 2.7.1.2), encoded by HMPREF9231_0053 or HMPREF9231_0774.
- beta-D-glucose + an oligophosphate ⇌ an oligophosphate + beta-D-glucose 6-phosphate(2-) in the intracellular. Polyphosphate:D-glucose 6-phosphotransferase (EC 2.7.1.63), encoded by HMPREF9231_0774 or HMPREF9231_0053.
- an oligophosphate + alpha-D-glucose ⇌ an oligophosphate + alpha-D-glucose 6-phosphate(2-) in the intracellular. Polyphosphate:D-glucose 6-phosphotransferase (EC 2.7.1.63), encoded by HMPREF9231_0774 or HMPREF9231_0053.
- H(+) + alpha-D-glucose 6-phosphate(2-) + ADP ⇌ ATP + alpha-D-glucose in the intracellular. ATP:alpha-D-glucose 6-phosphotransferase (EC 2.7.1.1, 2.7.1.2), encoded by HMPREF9231_0053 or HMPREF9231_0774.
- H2O + alpha-D-glucose 6-phosphate(2-) ⇌ phosphate + alpha-D-glucose in the intracellular. alpha-D-Glucose 6-phosphate phosphohydrolase (EC 3.1.3.9), encoded by HMPREF9231_0053 or HMPREF9231_0774.
- H(+) + AMP + alpha-D-glucose 6-phosphate(2-) ⇌ ADP + alpha-D-glucose in the intracellular. ADP:D-glucose 6-phosphotransferase (EC 2.7.1.147), encoded by HMPREF9231_0053 or HMPREF9231_0774.
- H(+) + AMP + beta-D-glucose 6-phosphate(2-) ⇌ beta-D-glucose + ADP in the intracellular. ADP:D-glucose 6-phosphotransferase (EC 2.7.1.147), encoded by HMPREF9231_0053 or HMPREF9231_0774.
- 3-phosphonato-D-glyceroyl phosphate(4-) + ADP ⇌ 3-phospho-D-glycerate + ATP in the intracellular. ATP:3-phospho-D-glycerate 1-phosphotransferase (EC 2.7.2.3), encoded by HMPREF9231_0796.
- 3-phospho-D-glycerate ⇌ 2-phospho-D-glycerate in the intracellular. 2-Phospho-D-glycerate 2,3-phosphomutase (EC 5.4.2.1, 5.4.2.4), encoded by HMPREF9231_0114 or HMPREF9231_0440 or HMPREF9231_0601 or HMPREF9231_1017.
- H2O + phosphoenolpyruvate ⇌ 2-phospho-D-glycerate in the intracellular. 2-phospho-D-glycerate hydro-lyase (phosphoenolpyruvate-forming) (EC 4.2.1.11), encoded by HMPREF9231_0846.
- pyruvate + ATP ⇌ H(+) + ADP + phosphoenolpyruvate in the intracellular. ATP:pyruvate 2-O-phosphotransferase (EC 2.7.1.40), encoded by HMPREF9231_0596.
- CO(2) + ADP + phosphoenolpyruvate ⇌ ATP + oxaloacetate in the intracellular. ATP:oxaloacetate carboxy-lyase (transphosphorylating;phosphoenolpyruvate-forming) (EC 4.1.1.49), encoded by HMPREF9231_0029.
- H(+) + oxaloacetate + GTP ⇌ CO(2) + GDP(2-) + phosphoenolpyruvate in the intracellular. GTP:oxaloacetate carboxy-lyase (adding GTP;phosphoenolpyruvate-forming) (EC 4.1.1.32), encoded by HMPREF9231_0029.
- H(+) + H(+) + pyruvate + Thiamine diphosphate ⇌ CO(2) + 2-Hydroxyethyl-ThPP in the intracellular. pyruvate:thiamin diphosphate acetaldehydetransferase (decarboxylating) (EC 1.2.4.1, 2.2.1.6, 4.1.1.1), encoded by HMPREF9231_0674.
- H(+) + CO(2) + reduced ferredoxin + acetyl-CoA(4-) ⇌ CoA + oxidized ferredoxin + pyruvate in the intracellular. pyruvate:ferredoxin 2-oxidoreductase (CoA-acetylating) (EC 1.2.7.-, 1.2.7.1), encoded by HMPREF9231_0919.
- H(+) + CO(2) + phosphoenolpyruvate + IDP ⇌ ITP(3-) + oxaloacetate in the intracellular. ITP:oxaloacetate carboxy-lyase (adding ITP; phosphoenolpyruvate-forming) (EC 4.1.1.32, 4.1.1.49), encoded by HMPREF9231_0029.

Genes: HMPREF9231_1338, HMPREF9231_0240, HMPREF9231_0731, HMPREF9231_0845, HMPREF9231_1027, HMPREF9231_0596, HMPREF9231_0846, HMPREF9231_0114, HMPREF9231_0440, HMPREF9231_0601, HMPREF9231_1017, HMPREF9231_0370, HMPREF9231_0795, HMPREF9231_0314, HMPREF9231_1168, HMPREF9231_0053, HMPREF9231_0774, HMPREF9231_0796, HMPREF9231_0674, HMPREF9231_0919, HMPREF9231_0029

Subsystem: Glycolysis / Gluconeogenesis